AGORA2 Escherichia coli KTE36: Zeatin biosynthesis
Organism: Escherichia coli KTE36
3 reactions and 3 genes.

reaction | equation | compartment | EC | gene rule | PMID
2-Isopentenyl-diphosphate:ATP delta2-isopentenyltransferase | ATP + Dimethylallyl diphosphate + H+ ⇌ Isopentenyladenosine-5-triphosphate + Diphosphate | cytosol | - | WP_016235807.1 or WG3_RS00495 | -
O-Acetyl-L-serine acetate-lyase (adding N6-substituted adenine) | O-Acetyl-L-serine + trans-Zeatin ⇌ Acetate + H+ + Lupinate | cytosol | - | WP_001082242.1 | -
2-Isopentenyl-diphosphate:ADP delta2-isopentenyltransferase | ADP + Dimethylallyl diphosphate + H+ ⇌ Isopnetenyladenosine-5-diphosphate + Diphosphate | cytosol | - | WG3_RS00495 or WP_016235807.1 | -

Genes: WP_016235807.1, WG3_RS00495, WP_001082242.1